One subsystem of 84135.0 (lanl/friendlyNets), a genome-scale metabolic model of Gemella sanguinis: 3 reactions and 2 genes.
The model file names no subsystems; reactions are grouped by the subsystem or pathway that their identifiers have in BiGG, VMH, KEGG or MetaCyc, so a group may be only a fragment of its pathway.

- 1-4-Dihydroxy-2-naphthoate + Farnesylfarnesylgeraniol -> CO2 + 2-Demethylmenaquinol 8 + PPi in the cytosol. 1,4-dihydroxy-2-naphthoate octaprenyltransferase (EC 2.5.1.74), encoded by WP_006363528.1.
- H2O + GTP -> Formate + H+ + 7,8-Dihydroneopterin 3'-triphosphate in the cytosol. GTP 7,8-8,9-dihydrolase (EC 3.5.4.16), encoded by folE.
- S-Adenosyl-L-methionine + 2-Octaprenyl-3-methyl-5-hydroxy-6-methoxy-1,4-benzoquinone -> S-Adenosyl-homocysteine + H+ + Ubiquinol-8 in the cytosol. 5-demethylubiquinone-8 methyltransferase (EC 2.1.1.64), no gene assigned.

Subsystem: superpathway of chorismate metabolism